GCF_016697325.1 (pascalaldo/bigg_models_data): Secondary transporters
Organism: an organism or community that the file does not name
10 reactions and 7 genes.
The model file names no subsystems; reactions are grouped by the subsystem or pathway that their identifiers have in BiGG, VMH, KEGG or MetaCyc, so a group may be only a fragment of its pathway.

1. CELBt2
   Cellobiose [extracellular space] + H+ [extracellular space] -> Cellobiose [cytosol] + H+ [cytosol]
   Genes: CLOINNGCF_016697325_16785

2. Chorismate transport inout via proton symport (CHORt2)
   Chorismate [extracellular space] + H+ [extracellular space] -> Chorismate [cytosol] + H+ [cytosol]
   MetaNetX MNXR96710

3. GALt2_3
   Beta D-Galactose [extracellular space] + H+ [extracellular space] -> Beta D-Galactose [cytosol] + H+ [cytosol]
   Genes: CLOINNGCF_016697325_16785

4. GLCAt2
   Alpha D-glucose [extracellular space] + H+ [extracellular space] -> Alpha D-glucose [cytosol] + H+ [cytosol]
   Genes: CLOINNGCF_016697325_16785

5. MALt3r
   H+ [extracellular space] + L-Malate [cytosol] -> H+ [cytosol] + L-Malate [extracellular space]
   Genes: CLOINNGCF_016697325_10085 or CLOINNGCF_016697325_10150

6. NAt6
   H+ [extracellular space] + Sodium [extracellular space] -> H+ [cytosol] + Sodium [cytosol]
   Genes: CLOINNGCF_016697325_09915

7. D sorbitol transport in via proton symport (SBTt2)
   H+ [extracellular space] + D-Sorbitol [extracellular space] -> H+ [cytosol] + D-Sorbitol [cytosol]
   Genes: CLOINNGCF_016697325_16785
   MetaNetX MNXR104291

8. XANt3
   Uracil [extracellular space] + Xanthine [extracellular space] -> Uracil [cytosol] + Xanthine [cytosol]
   Genes: CLOINNGCF_016697325_05285

9. Major Facilitator(MFS) TCDB:2.A.18.6.3 (r1143)
   L-Aspartate [extracellular space] + Sodium [extracellular space] -> L-Aspartate [cytosol] + Sodium [cytosol]
   Genes: CLOINNGCF_016697325_07165
   MetaNetX MNXR96086

10. Major Facilitator(MFS) TCDB:2.A.1.14.6 (r2136)
   Sodium [extracellular space] + Phosphate [extracellular space] -> Sodium [cytosol] + Phosphate [cytosol]
   Genes: CLOINNGCF_016697325_04285
   MetaNetX MNXR102849